One subsystem of AGORA2 Enterococcus faecalis Ned10, a genome-scale metabolic model of Enterococcus faecalis Ned10, version 2.01: 9 reactions and 6 genes.

1. Myo-Inositol 1-Phosphatase, EC 3.1.3.25
   H2O + 1D-myo-inositol 1-phosphate(2-) -> myo-inositol + phosphate  (cytosol)
   Genes: UM7_RS15020

2. inositol 2 dehydrogenase, EC 1.1.1.18
   myo-inositol + NAD+ -> 2-Inosose + H+ + NADH  (cytosol)
   Genes: UM7_RS14300

3. 2-Inosose dehydratase, EC 4.2.1.44
   2-Inosose -> D-2,3-Diketo 4-deoxy-epi-inositol + H2O  (cytosol)
   Genes: UM7_RS14295

4. D-2,3-Diketo 4-deoxy-epi-inositol dehydratase, EC 3.7.1
   D-2,3-Diketo 4-deoxy-epi-inositol + H2O -> 2-deoxy-5-keto-D-gluconic acid + H+  (cytosol)
   Genes: UM7_RS14320

5. 5-deoxy-glucuronate isomerase (EC 5.3.1.-), EC 5.3.1.30
   5-Deoxy glucuronic acid <-> 2-deoxy-5-keto-D-gluconic acid  (cytosol)
   Genes: UM7_RS14315

6. 2-Deoxy-5-Keto-D-gluconate kinase, EC 2.7.1.92
   ATP + 2-deoxy-5-keto-D-gluconic acid -> ADP + 6-phosphonato-5-dehydro-2-deoxy-D-gluconate(3-) + H+  (cytosol)
   Genes: UM7_RS14325 and UM7_RS14315

7. D-2,3-Dikety 4-deoxy-epi-inisitol dehydratase, EC 3.7.1.22
   D-2,3-Diketo 4-deoxy-epi-inositol + H2O -> 5-Deoxy glucuronic acid + H+  (cytosol)
   Genes: UM7_RS14320

8. Myo-Inositol 3-Phosphatase, EC 3.1.3.25
   H2O + 1D-myo-inositol 3-phosphate(2-) -> myo-inositol + phosphate  (cytosol)
   Genes: UM7_RS15020

9. Myo-Inositol 4-Phosphatase, EC 3.1.3.25
   H2O + 1D-myo-inositol 4-phosphate(2-) -> myo-inositol + phosphate  (cytosol)
   Genes: UM7_RS15020

Subsystem: Inositol phosphate metabolism